De Novo Triacylglycerol Biosynthesis TG(20:2(11Z,14Z)/18:3(6Z,9Z,12Z)/20:3(8Z,11Z,14Z)) (SMP0034619, PW035521)

Organism: Homo sapiens
Category: Metabolic

Description
A triglyceride (TG, triacylglycerol, TAG, or triacylglyceride) is an ester derived from glycerol and three fatty acids. Triglycerides are the main constituents of body fat in humans and other animals, as well as vegetable fat. They are also present in the blood to enable the bidirectional transference of adipose fat and blood glucose from the liver, and are a major component of human skin oils. (Wikipedia) De novo biosynthesis of triglycerides is also known as the phosphatidic acid pathway, and it is mainly associated with the liver and adipose tissue. All membrane-localized enzymes are coloured dark green in the image. First, dihydroxyacetone phosphate (or glycerone phosphate) from glycolysis is used by the cytosolic enzyme glycerol-3-phosphate dehydrogenase [NAD(+)] to synthesize sn-glycerol 3-phosphate. Second, the mitochondrial outer membrane enzyme glycerol-3-phosphate acyltransferase esterifies an acyl-group to the sn-1 position of sn-glycerol 3-phosphate to form 1-acyl-sn-glycerol 3-phosphate (lysophosphatidic acid or LPA). The next three steps are localized to the endoplasmic reticulum membrane. The enzyme 1-acyl-sn-glycerol-3-phosphate acyltransferase converts LPA into phosphatidic acid (1,2-diacyl-sn-glycerol 3-phosphate) by esterifying an acyl-group to the sn-2 position of the glycerol backbone. Next, magnesium-dependent phosphatidate phosphatase catalyzes the conversion of phosphatidic acid into diacylglycerol. Last, the enzyme diacylglycerol O-acyltransferase synthesizes triacylglycerol from diacylglycerol and a fatty acyl-CoA.

Proteins
Glycerol-3-phosphate acyltransferase 1, mitochondrial (GPAM, Q9HCL2); Glycerol-3-phosphate dehydrogenase [NAD(+)], cytoplasmic (GPD1, P21695); 1-acyl-sn-glycerol-3-phosphate acyltransferase alpha (AGPAT1, Q99943); Diacylglycerol O-acyltransferase 1 (DGAT1, O75907); Phosphatidate phosphatase LPIN1 (LPIN1, Q14693)

Metabolites
Coenzyme A; DG(20:2(11Z,14Z)/18:3(6Z,9Z,12Z)/0:0); Dihomo-gamma-Linolenoyl-CoA; Dihydroxyacetone phosphate; Eicosadienoyl-CoA; Glycerol 3-phosphate; Hydrogen Ion; LPA(20:2(11Z,14Z)/0:0); NAD; NADH; PA(20:2(11Z,14Z)/18:3(6Z,9Z,12Z)); Phosphate; TG(20:2(11Z,14Z)/18:3(6Z,9Z,12Z)/20:3(8Z,11Z,14Z)); Water; gamma-Linolenoyl-CoA

Steps
1. NADH + Dihydroxyacetone phosphate + Hydrogen Ion => NAD + Glycerol 3-phosphate; catalyst: Glycerol-3-phosphate dehydrogenase [NAD(+)], cytoplasmic (GPD1)
2. Eicosadienoyl-CoA + Glycerol 3-phosphate => Coenzyme A + LPA(20:2(11Z,14Z)/0:0); catalyst: Glycerol-3-phosphate acyltransferase 1, mitochondrial (GPAM)
3. gamma-Linolenoyl-CoA + LPA(20:2(11Z,14Z)/0:0) => Coenzyme A + PA(20:2(11Z,14Z)/18:3(6Z,9Z,12Z)); catalyst: 1-acyl-sn-glycerol-3-phosphate acyltransferase alpha (AGPAT1)
4. Water + PA(20:2(11Z,14Z)/18:3(6Z,9Z,12Z)) => DG(20:2(11Z,14Z)/18:3(6Z,9Z,12Z)/0:0) + Phosphate; catalyst: Phosphatidate phosphatase LPIN1 (LPIN1)
5. DG(20:2(11Z,14Z)/18:3(6Z,9Z,12Z)/0:0) + Dihomo-gamma-Linolenoyl-CoA => TG(20:2(11Z,14Z)/18:3(6Z,9Z,12Z)/20:3(8Z,11Z,14Z)) + Coenzyme A; catalyst: Diacylglycerol O-acyltransferase 1 (DGAT1)

Linked pathways
Glycolysis via Dihydroxyacetone phosphate

References
PMID 18238778, PMID 21873652, PMID 16214399, PMID 8944226, PMID 24549054, PMID 7772607, PMID 14702039, PMID 17974005